638_or_mb1_mdr_rdr_dp_mb2_lib_bz_fix (JorgeAEP/JorgeEspejel_MasterThesis): Iron uptake and metabolism
Organism: an organism or community that the file does not name
11 reactions and 7 genes.
The model file names no subsystems; reactions are grouped by the subsystem or pathway that their identifiers have in BiGG, VMH, KEGG or MetaCyc, so a group may be only a fragment of its pathway.

1. L Aspartate 3 hydroxylase
   2-Oxoglutarate + L-Aspartate + O2 => Erythro 3 HydroxyL aspartate + CO2 + Succinate  (cytosol)

2. Ferribactin synthase  P putida specific
   L-Aspartate + Glycine + Ornithine + L-Serine + L-2,4-Diaminobutanoate + Erythro 3 HydroxyL aspartate + N5 hydroxyL ornithine => 6 H2O + Ferribactin Pputida KT2440 specific  (cytosol)
   Genes: PIEJJB_00197 and PIEJJB_02277

3. Carboxymycobactin secretion  to periplasm
   Carboxymycobactin T (R=8 carbon, final carbon is carboxyl group) [cytosol] + H+ [periplasm] => Carboxymycobactin T (R=8 carbon, final carbon is carboxyl group) [periplasm] + H+ [cytosol]

4. Carboxymycobactin secretion  to extracellular
   Carboxymycobactin T (R=8 carbon, final carbon is carboxyl group) [periplasm] + H+ [periplasm] => Carboxymycobactin T (R=8 carbon, final carbon is carboxyl group) [extracellular space] + H+ [cytosol]

5. Iron transport from ferric dicitrate via ABC system  periplasm
   ATP [cytosol] + Fe(III)dicitrate [periplasm] + H2O [cytosol] => ADP [cytosol] + Fe(III)dicitrate [cytosol] + H+ [cytosol] + Phosphate [cytosol]
   Genes: PIEJJB_03674 and PIEJJB_03675 and PIEJJB_03676

6. Ferric dicitrate chelation
   2 Citrate + Iron (Fe3+) <=> Fe(III)dicitrate  (cytosol)
   Genes: none (spontaneous)

7. L ornithine 5 monooxygenase
   NADH + O2 + Ornithine => H2O + N5 hydroxyL ornithine + NAD+  (cytosol)
   Genes: PIEJJB_02153

8. Pyoverdine maduration I
   Ferribactin Pputida KT2440 specific => Pyoverdine precursor I  (periplasm)

9. Pyoverdine maduration 2
   Pyoverdine precursor I => Pyoverdine P putida specific  (periplasm)

10. Pyoverdine export system
   ATP [cytosol] + H2O [cytosol] + Pyoverdine P putida specific [periplasm] => ADP [cytosol] + H+ [cytosol] + Phosphate [cytosol] + Pyoverdine P putida specific [extracellular space]
   Genes: PIEJJB_02874

11. Ferripyoverdine complex formation  P putida KT2440 specific
   Iron (Fe3+) + Pyoverdine P putida specific <=> Ferrypyoverdine P putida KT2440 specific  (extracellular space)
   Genes: none (spontaneous)